# Biosynthesis of secondary metabolites - Oncorhynchus gorbuscha (pink salmon) (part 2 of 2)
KEGG pathway ogo01110
Organism: Oncorhynchus gorbuscha (pink salmon) (Eukaryotes > Animals > Fishes > other Teleostei)
Derived from the reference map by orthology, which does not show that the pathway is active here.

Further reactions
  Phosphatidate <=> 1-Acyl-sn-glycerol 3-phosphate. Phosphatidate + CoA <=> 1-Acyl-sn-glycerol 3-phosphate + Acyl-CoA (R02241, EC 2.3.1.51). Catalysed by lysophosphatidate acyltransferase: 124006936, 124049156; lysocardiolipin and lysophospholipid acyltransferase: lclat1 (124001505); lysophospholipid acyltransferase 1/2: 123990606, mboat2b (123994867), 124001307, 124022045, mboat2a (124046299); lysophosphatidic acid acyltransferase / lysophosphatidylinositol acyltransferase: 124008142, 124010965, 124035122, 124038651, 124040325, 124043917; lysophosphatidiate acyltransferase: 124038415, 124040361.
  1,2-Diacyl-sn-glycerol <=> Phosphatidate. ATP + 1,2-Diacyl-sn-glycerol <=> ADP + Phosphatidate (R02240, EC 2.7.1.107). Catalysed by diacylglycerol kinase (ATP): 123993320, dgki (123994652), 123994821, 123998125, 124004233, 124004287, 124005609, 124008531, 124010988, si:dkey-172j4.3 (124013672), 124014595, 124015767, 124032151, 124033919, 124035890, dgkzb (124039977), 124043838, dgkg (124043981), 124044235, 124045965, 124048018.
  Links Triacylglycerol and 1,2-Diacyl-sn-glycerol. Triacylglycerol + CoA <=> 1,2-Diacyl-sn-glycerol + Acyl-CoA (R02251, EC 2.3.1.20). Catalysed by diacylglycerol O-acyltransferase 1: 124005906, 124008059, 124012270, dgat1a (124044333); diacylglycerol O-acyltransferase 2: 123989459, 123992475, 124000096, 124009767, 124010412.
  Phosphatidylcholine <=> (9Z,12Z,15Z)-Octadecatrienoic acid. Phosphatidylcholine + H2O <=> 1-Acyl-sn-glycero-3-phosphocholine + (9Z,12Z,15Z)-Octadecatrienoic acid (R07859, EC 3.1.1.4). Catalysed by secretory phospholipase A2: proca1 (123993972), 123998599, pla2g3 (123999841), 124003358, 124005993, 124013097, 124015103, 124015909, 124019902, 124019906, 124025128, 124025155, 124033305, 124034403, 124034404, 124036203, pla2g12b (124047525); phospholipase B1, membrane-associated: 123990933, si:dkey-177p2.18 (123991661), 123995346, 124019750; cytosolic phospholipase A2: pla2g4ab (123997045), 124007742, 124008098, 124008100, 124037999, pla2g4f.1 (124038722), 124040975, 124041303; calcium-independent phospholipase A2: 124002695; HRAS-like suppressor 3: 123993612, 123993613, 123994157, plaat1l (124001857), 124006746, 124010538, 124046756.
  Phosphatidylcholine <=> (9Z,12Z,15Z)-Octadecatrienoic acid. Phosphatidylcholine + H2O <=> 2-Acyl-sn-glycero-3-phosphocholine + (9Z,12Z,15Z)-Octadecatrienoic acid (R07860, EC 3.1.1.32). Catalysed by HRAS-like suppressor 3: 123993612, 123993613, 123994157, plaat1l, 124006746, 124010538, 124046756.
  Phosphatidylethanolamine <=> 1,2-Diacyl-sn-glycerol. Phosphatidylethanolamine + H2O <=> 1,2-Diacyl-sn-glycerol + Ethanolamine phosphate (R02052, EC 3.1.4.62). Catalysed by sphingomyelin synthase / ceramide phosphoethanolamine synthase / phosphatidylethanolamine phospholipase C: 124001179, 124002283, 124008554, 124040039, 124041255, 124048154; ceramide phosphoethanolamine synthase / phosphatidylethanolamine phospholipase C: 124038492, 124040421, 124048023.
  Phosphatidylethanolamine <=> Phosphatidyl-N-methylethanolamine. S-Adenosyl-L-methionine + Phosphatidylethanolamine <=> S-Adenosyl-L-homocysteine + Phosphatidyl-N-methylethanolamine (R02056, EC 2.1.1.17). Catalysed by phosphatidylethanolamine/phosphatidyl-N-methylethanolamine N-methyltransferase: pemt (124048218).
  Phosphatidyl-N-methylethanolamine <=> Phosphatidyl-N-dimethylethanolamine. S-Adenosyl-L-methionine + Phosphatidyl-N-methylethanolamine <=> S-Adenosyl-L-homocysteine + Phosphatidyl-N-dimethylethanolamine (R03424, EC 2.1.1.71). Catalysed by phosphatidylethanolamine/phosphatidyl-N-methylethanolamine N-methyltransferase: pemt.
  Phosphatidyl-N-dimethylethanolamine <=> Phosphatidylcholine. S-Adenosyl-L-methionine + Phosphatidyl-N-dimethylethanolamine <=> S-Adenosyl-L-homocysteine + Phosphatidylcholine (R01320, EC 2.1.1.71). Catalysed by phosphatidylethanolamine/phosphatidyl-N-methylethanolamine N-methyltransferase: pemt.
  Phosphatidylethanolamine <=> 1,2-Diacyl-sn-glycerol. CDP-ethanolamine + 1,2-Diacyl-sn-glycerol <=> CMP + Phosphatidylethanolamine (R02057, EC 2.7.8.1). Catalysed by ethanolaminephosphotransferase: selenoi (123990449); choline/ethanolamine phosphotransferase: 124003402, 124028776, 124031868, 124046188.
  Phosphatidylserine <=> Phosphatidylethanolamine. Phosphatidylethanolamine + L-Serine <=> Phosphatidylserine + Ethanolamine (R07376, EC 2.7.8.29). Catalysed by phosphatidylserine synthase 2: ptdss2 (124040706).
  ADP <=> ATP. ATP + NDP <=> ADP + Nucleoside triphosphate (R00331, EC 2.7.4.6). Catalysed by nucleoside-diphosphate kinase: nme6 (123995460), nme7 (123996034), 123998830, nme4 (124000276), 124000280, 124003606, 124015258, nme2a (124039282), 124048119; adenylate/nucleoside-diphosphate kinase: ak9 (123995252).
  L-Ornithine <=> L-Glutamate 5-semialdehyde. L-Ornithine + 2-Oxoglutarate <=> L-Glutamate 5-semialdehyde + L-Glutamate (R00667, EC 2.6.1.13). Catalysed by ornithine--oxo-acid transaminase: oat (124024620).
  L-Ornithine <=> Putrescine. L-Ornithine <=> Putrescine + CO2 (R00670, EC 4.1.1.17). Catalysed by ornithine decarboxylase: 124001975, 124046571.
  N-Methylputrescine <=> 1-Methylpyrrolinium. N-Methylputrescine + Oxygen + H+ <=> 1-Methylpyrrolinium + Hydrogen peroxide + Ammonia (R04027, EC 1.4.3.21). Catalysed by primary-amine oxidase: 124000566, 124015757.
  S-Adenosylmethioninamine + Putrescine <=> Spermidine. S-Adenosylmethioninamine + Putrescine <=> 5'-Methylthioadenosine + Spermidine (R01920, EC 2.5.1.16). Catalysed by spermidine synthase: srm (124031967).
  sn-Glycerol 3-phosphate <=> Glycerone phosphate. sn-Glycerol 3-phosphate + NAD+ <=> Glycerone phosphate + NADH + H+ (R00842, EC 1.1.1.8). Catalysed by glycerol-3-phosphate dehydrogenase (NAD+): 124003187, 124007942, 124010541, 124022882, 124030310, 124031735, 124045713.
  sn-Glycerol 3-phosphate <=> Glycerone phosphate. sn-Glycerol 3-phosphate + FAD <=> Glycerone phosphate + FADH2 (R00848, EC 1.1.5.3). Catalysed by glycerol-3-phosphate dehydrogenase: 124019665, 124042132.
  sn-Glycerol 3-phosphate <=> 1-Acyl-sn-glycerol 3-phosphate. sn-Glycerol 3-phosphate + Acyl-CoA <=> 1-Acyl-sn-glycerol 3-phosphate + CoA (R00851, EC 2.3.1.15). Catalysed by glycerol-3-phosphate O-acyltransferase 1/2: gpat2 (124035242), gpam (124048423); glycerol-3-phosphate O-acyltransferase 3/4: 123999567, 124000128, 124034108, 124034318, 124036302, agpat9l (124036532), gpat3 (124048740).
  D-Ribulose 5-phosphate <=> D-Xylulose 5-phosphate (R01529, EC 5.1.3.1). Catalysed by ribulose-phosphate 3-epimerase: rpe (124042976), 124045881.
  4-Hydroxy-3-polyprenylbenzoate <=> 3,4-Dihydroxy-5-polyprenylbenzoate. 4-Hydroxy-3-polyprenylbenzoate + 2 Reduced [2Fe-2S] ferredoxin + Oxygen + 2 H+ <=> 3,4-Dihydroxy-5-polyprenylbenzoate + 2 Oxidized [2Fe-2S] ferredoxin + H2O (R08770, EC 1.14.15.45). Catalysed by 4-hydroxy-3-polyprenylbenzoate 5-hydroxylase / 2-methoxy-6-polyprenylphenol 4-hydroxylase: 124001114, coq6 (124046476).
  3,4-Dihydroxy-5-polyprenylbenzoate <=> 3-Methoxy-4-hydroxy-5-polyprenylbenzoate. 3,4-Dihydroxy-5-polyprenylbenzoate + S-Adenosyl-L-methionine <=> 3-Methoxy-4-hydroxy-5-polyprenylbenzoate + S-Adenosyl-L-homocysteine (R08771, EC 2.1.1.114). Catalysed by polyprenyldihydroxybenzoate methyltransferase / 3-demethylubiquinol 3-O-methyltransferase: 123997503.
  3-Methoxy-4-hydroxy-5-polyprenylbenzoate <=> 2-Polyprenyl-6-methoxyphenol. 3-Methoxy-4-hydroxy-5-polyprenylbenzoate <=> 2-Polyprenyl-6-methoxyphenol + CO2 (R08772, EC 4.1.1.130). Catalysed by 4-hydroxy-3-methoxy-5-polyprenylbenzoate decarboxylase: coq4 (124048980).
  2-Polyprenyl-6-methoxyphenol <=> 2-Polyprenyl-6-methoxy-1,4-benzoquinone. 2-Polyprenyl-6-methoxyphenol + Oxygen <=> 2-Polyprenyl-6-methoxy-1,4-benzoquinone + H2O (R08773, EC 1.14.13.-). Catalysed by 4-hydroxy-3-polyprenylbenzoate 5-hydroxylase / 2-methoxy-6-polyprenylphenol 4-hydroxylase: 124001114, coq6.
  2-Polyprenyl-6-methoxy-1,4-benzoquinone <=> 2-Polyprenyl-3-methyl-6-methoxy-1,4-benzoquinone. 2-Polyprenyl-6-methoxy-1,4-benzoquinone + S-Adenosyl-L-methionine <=> 2-Polyprenyl-3-methyl-6-methoxy-1,4-benzoquinone + S-Adenosyl-L-homocysteine (R08774). Catalysed by 2-methoxy-6-polyprenyl-1,4-benzoquinol methylase: coq5.
  2-Polyprenyl-3-methyl-5-hydroxy-6-methoxy-1,4-benzoquinone <=> Ubiquinone. 2-Polyprenyl-3-methyl-5-hydroxy-6-methoxy-1,4-benzoquinone + S-Adenosyl-L-methionine <=> Ubiquinone + S-Adenosyl-L-homocysteine (R08781, EC 2.1.1.64). Catalysed by polyprenyldihydroxybenzoate methyltransferase / 3-demethylubiquinol 3-O-methyltransferase: 123997503.
  D-Fructose 6-phosphate <=> D-Fructose 1,6-bisphosphate. ATP + D-Fructose 6-phosphate <=> ADP + D-Fructose 1,6-bisphosphate (R00756, EC 2.7.1.11). Catalysed by 6-phosphofructokinase 1: pfkpa (123991154), pfkmb (124003312), 124009264, 124025669, 124028983, 124031292, 124032324, 124041912, pfkma (124046134).
  D-Fructose 1,6-bisphosphate <=> Glycerone phosphate + D-Glyceraldehyde 3-phosphate (R01068, EC 4.1.2.13). Catalysed by fructose-bisphosphate aldolase, class I: 123992740, 123993273, aldoaa (124000780), 124005671, aldocb (124007324), 124011228, 124037943, 124039924, 124048525.
  D-Glyceraldehyde 3-phosphate <=> Glycerone phosphate (R01015, EC 5.3.1.1). Catalysed by triosephosphate isomerase (TIM): 123997565, 124006247, 124013303, 124043560.
  D-Glyceraldehyde 3-phosphate <=> 3-Phospho-D-glyceroyl phosphate. D-Glyceraldehyde 3-phosphate + Orthophosphate + NAD+ <=> 3-Phospho-D-glyceroyl phosphate + NADH + H+ (R01061, EC 1.2.1.12). Catalysed by glyceraldehyde 3-phosphate dehydrogenase (phosphorylating): 123998110, gapdh (124005262), 124012801, 124012802, 124043602; glyceraldehyde-3-phosphate dehydrogenase (phosphorylating), spermatogenic: 123997983, 124006331.
  D-Glyceraldehyde 3-phosphate + D-Fructose 6-phosphate <=> D-Erythrose 4-phosphate + D-Xylulose 5-phosphate. D-Fructose 6-phosphate + D-Glyceraldehyde 3-phosphate <=> D-Erythrose 4-phosphate + D-Xylulose 5-phosphate (R01067, EC 2.2.1.1). Catalysed by transketolase: 124030312, 124031756, 124045052.
  D-Glyceraldehyde 3-phosphate + Sedoheptulose 7-phosphate <=> D-Xylulose 5-phosphate + D-Ribose 5-phosphate. Sedoheptulose 7-phosphate + D-Glyceraldehyde 3-phosphate <=> D-Ribose 5-phosphate + D-Xylulose 5-phosphate (R01641, EC 2.2.1.1). Catalysed by transketolase: 124030312, 124031756, 124045052.
  D-Ribose 5-phosphate <=> 5-Phospho-alpha-D-ribose 1-diphosphate. ATP + D-Ribose 5-phosphate <=> AMP + 5-Phospho-alpha-D-ribose 1-diphosphate (R01049, EC 2.7.6.1). Catalysed by ribose-phosphate pyrophosphokinase: prps1a (123999922).
  D-Glyceraldehyde 3-phosphate + Sedoheptulose 7-phosphate <=> D-Erythrose 4-phosphate + D-Fructose 6-phosphate. Sedoheptulose 7-phosphate + D-Glyceraldehyde 3-phosphate <=> D-Erythrose 4-phosphate + D-Fructose 6-phosphate (R08575, EC 2.2.1.2). Catalysed by transaldolase: taldo1 (124018092).
  D-Fructose 6-phosphate <=> D-Fructose 1,6-bisphosphate. D-Fructose 1,6-bisphosphate + H2O <=> D-Fructose 6-phosphate + Orthophosphate (R00762, EC 3.1.3.11). Catalysed by fructose-1,6-bisphosphatase I: 124000479, fbp2 (124034743), fbp1a (124036691), 124047783.
  L-2-Aminoadipate <=> 2-Oxoadipate. L-2-Aminoadipate + 2-Oxoglutarate <=> 2-Oxoadipate + L-Glutamate (R01939, EC 2.6.1.39). Catalysed by kynurenine/2-aminoadipate aminotransferase: 124014514.
  2-Oxoadipate <=> Glutaryl-CoA. 2-Oxoadipate + CoA + NAD+ <=> Glutaryl-CoA + CO2 + NADH + H+ (R01933, EC 1.2.1.-). Catalysed by dihydrolipoyl dehydrogenase: 124037598, 124039001; 2-oxoglutarate dehydrogenase E2 component (dihydrolipoamide succinyltransferase): 123995575, 124001339, dlst; 2-oxoadipate dehydrogenase E1 component: 124004706.
  Glutaryl-CoA <=> Crotonoyl-CoA. Glutaryl-CoA + Electron-transferring flavoprotein <=> Crotonoyl-CoA + Reduced electron-transferring flavoprotein + CO2 (R02488, EC 1.3.8.6). Catalysed by glutaryl-CoA dehydrogenase: 124000114, gcdha (124004010).
  L-2-Aminoadipate 6-semialdehyde <=> N6-(L-1,3-Dicarboxypropyl)-L-lysine. N6-(L-1,3-Dicarboxypropyl)-L-lysine + NAD+ + H2O <=> L-Glutamate + L-2-Aminoadipate 6-semialdehyde + NADH + H+ (R02313, EC 1.5.1.9). Catalysed by alpha-aminoadipic semialdehyde synthase: aass (124037596).
  N6-(L-1,3-Dicarboxypropyl)-L-lysine <=> L-Lysine. N6-(L-1,3-Dicarboxypropyl)-L-lysine + NADP+ + H2O <=> L-Lysine + 2-Oxoglutarate + NADPH + H+ (R00716, EC 1.5.1.8). Catalysed by alpha-aminoadipic semialdehyde synthase: aass.
  L-2-Aminoadipate <=> L-2-Aminoadipate 6-semialdehyde. L-2-Aminoadipate 6-semialdehyde + NAD+ + H2O <=> L-2-Aminoadipate + NADH + H+ (R03102, EC 1.2.1.31). Catalysed by aldehyde dehydrogenase family 7 member A1: aldh7a1.
  L-2-Aminoadipate <=> L-2-Aminoadipate 6-semialdehyde. L-2-Aminoadipate 6-semialdehyde + NADP+ + H2O <=> L-2-Aminoadipate + NADPH + H+ (R03103, EC 1.2.1.31). Catalysed by aldehyde dehydrogenase family 7 member A1: aldh7a1.
  Cephalosporin C <=> (7R)-7-(5-Carboxy-5-oxopentanoyl)aminocephalosporinate. Cephalosporin C + H2O + Oxygen <=> (7R)-7-(5-Carboxy-5-oxopentanoyl)aminocephalosporinate + Ammonia + Hydrogen peroxide (R07400, EC 1.4.3.3). Catalysed by D-amino-acid oxidase: dao.2 (124036380).
  L-Arginine <=> Urea + L-Ornithine. L-Arginine + H2O <=> L-Ornithine + Urea (R00551, EC 3.5.3.1). Catalysed by arginase: 124001866, arg1 (124040001), 124046808, 124048196.
  L-Arginine <=> L-Citrulline. 2 L-Arginine + 4 Oxygen + 3 NADPH + 3 H+ <=> 2 Nitric oxide + 2 L-Citrulline + 3 NADP+ + 4 H2O (R00557, EC 1.14.13.39). Catalysed by nitric-oxide synthase, brain: nos1 (124034044), 124035286; nitric-oxide synthase, inducible: 124005468.
  Propanoyl-CoA <=> (S)-Methylmalonyl-CoA. ATP + Propanoyl-CoA + HCO3- <=> ADP + Orthophosphate + (S)-Methylmalonyl-CoA (R01859, EC 6.4.1.3). Catalysed by propionyl-CoA carboxylase alpha subunit: 124018542, pcca (124020618); propionyl-CoA carboxylase beta subunit: 124008196, 124010902.
  Isocitrate <=> 2-Oxoglutarate. Isocitrate + NAD+ <=> 2-Oxoglutarate + CO2 + NADH + H+ (R00709, EC 1.1.1.41). Catalysed by isocitrate dehydrogenase (NAD+): idh3b (124002911), 124026040, 124026083, 124032300, 124032440, 124046113.
  Isocitrate <=> Oxalosuccinate. Isocitrate + NADP+ <=> Oxalosuccinate + NADPH + H+ (R01899, EC 1.1.1.42). Catalysed by isocitrate dehydrogenase: 124001239, 124027450, 124035432, 124036400, idh1 (124043964), 124048345.
  Oxalosuccinate <=> 2-Oxoglutarate. Oxalosuccinate <=> 2-Oxoglutarate + CO2 (R00268, EC 1.1.1.42). Catalysed by isocitrate dehydrogenase: 124001239, 124027450, 124035432, 124036400, idh1, 124048345.
  (S)-Malate <=> Fumarate. (S)-Malate <=> Fumarate + H2O (R01082, EC 4.2.1.2). Catalysed by fumarate hydratase, class II: 124020910, 124022353.
  D-Glucose 1-phosphate <=> alpha-D-Glucose 6-phosphate (R00959, EC 5.4.2.2). Catalysed by phosphoglucomutase: pgm1 (123996648), 124009882, 124038024; phosphoglucomutase / phosphopentomutase: 124028730.
  alpha-D-Glucose 6-phosphate <=> beta-D-Glucose 6-phosphate (R02739, EC 5.3.1.9). Catalysed by glucose-6-phosphate isomerase: 124033593, gpia (124033780), 124035575.
  beta-D-Glucose 6-phosphate <=> D-Glucono-1,5-lactone 6-phosphate. beta-D-Glucose 6-phosphate + NADP+ <=> D-Glucono-1,5-lactone 6-phosphate + NADPH + H+ (R02736, EC 1.1.1.363, 1.1.1.49). Catalysed by glucose-6-phosphate 1-dehydrogenase: g6pd (124031733), 124032308, 124045712.
  D-Glucono-1,5-lactone 6-phosphate <=> 6-Phospho-D-gluconate. D-Glucono-1,5-lactone 6-phosphate + H2O <=> 6-Phospho-D-gluconate (R02035, EC 3.1.1.31). Catalysed by 6-phosphogluconolactonase: pgls (123999017), 124015220.
  6-Phospho-D-gluconate <=> D-Ribulose 5-phosphate. 6-Phospho-D-gluconate + NADP+ <=> D-Ribulose 5-phosphate + CO2 + NADPH + H+ (R01528, EC 1.1.1.44). Catalysed by 6-phosphogluconate dehydrogenase: pgd (124031975).
  6-Phospho-D-gluconate <=> D-Ribulose 5-phosphate. 6-Phospho-D-gluconate + NAD+ <=> D-Ribulose 5-phosphate + CO2 + NADH + H+ (R10221, EC 1.1.1.343). Catalysed by 6-phosphogluconate dehydrogenase: pgd.
  beta-D-Glucose 6-phosphate <=> D-Glucono-1,5-lactone 6-phosphate. beta-D-Glucose 6-phosphate + NAD+ <=> D-Glucono-1,5-lactone 6-phosphate + NADH + H+ (R10907, EC 1.1.1.363). Catalysed by glucose-6-phosphate 1-dehydrogenase: g6pd, 124032308, 124045712.
  alpha-D-Glucose 6-phosphate <=> beta-D-Fructose 6-phosphate (R02740, EC 5.3.1.9). Catalysed by glucose-6-phosphate isomerase: 124033593, gpia, 124035575.
  alpha-D-Glucose 6-phosphate <=> D-Fructose 6-phosphate (R13199, EC 5.3.1.9). Catalysed by glucose-6-phosphate isomerase: 124033593, gpia, 124035575.
  D-Glucose 1-phosphate <=> D-Glucose 6-phosphate (R08639, EC 5.4.2.2). Catalysed by phosphoglucomutase: pgm1, 124009882, 124038024.
  D-Glucose 6-phosphate <=> D-Glucose. ATP + D-Glucose <=> ADP + D-Glucose 6-phosphate (R00299, EC 2.7.1.1, 2.7.1.2). Catalysed by hexokinase: 124002487, 124034167, hk1 (124038426), hkdc1 (124038427), 124040370; glucokinase: 124034107, 124036534.
  D-Glucono-1,5-lactone <=> D-Gluconic acid. D-Glucono-1,5-lactone + H2O <=> D-Gluconic acid (R01519, EC 3.1.1.17). Catalysed by gluconolactonase: 124021859, 124029094.
  D-Gluconic acid <=> 6-Phospho-D-gluconate. ATP + D-Gluconic acid <=> ADP + 6-Phospho-D-gluconate (R01737, EC 2.7.1.12). Catalysed by gluconokinase: 124034623.
  D-Glucose 6-phosphate <=> D-Glucose. D-Glucose 6-phosphate + H2O <=> D-Glucose + Orthophosphate (R00303, EC 3.1.3.9). Catalysed by glucose-6-phosphatase: 123999065, 124015858, 124039963, 124039965, g6pc3 (124040238), 124043846, 124048236.
  D-Glucose 6-phosphate <=> D-Fructose 6-phosphate (R00771, EC 5.3.1.9). Catalysed by glucose-6-phosphate isomerase: 124033593, gpia, 124035575.
  D-Glucose 6-phosphate <=> 1D-myo-Inositol 3-phosphate (R07324, EC 5.5.1.4). Catalysed by myo-inositol-1-phosphate synthase: 124007890, 124010955.
  Starch <=> D-Glucose 1-phosphate. Starch + Orthophosphate <=> Amylose + D-Glucose 1-phosphate (R02111, EC 2.4.1.1). Catalysed by glycogen phosphorylase: 124008163, 124013657.
  Starch <=> Maltose + Dextrin. Starch <=> Dextrin + Maltose (R02112, EC 3.2.1.1). Catalysed by alpha-amylase: 123991198.
  Maltodextrin <=> Maltose. Maltodextrin + H2O <=> Maltose (R11262, EC 3.2.1.1). Catalysed by alpha-amylase: 123991198.
  Succinate <=> Succinyl-CoA. GTP + Succinate + CoA <=> GDP + Orthophosphate + Succinyl-CoA (R00432, EC 6.2.1.4). Catalysed by succinyl-CoA synthetase alpha subunit: 124001760, 124012694; succinyl-CoA synthetase beta subunit: 124002942, 124031429, 124044050, 124046738.
  Succinate <=> Succinyl-CoA. ITP + Succinate + CoA <=> IDP + Orthophosphate + Succinyl-CoA (R00727, EC 6.2.1.4). Catalysed by succinyl-CoA synthetase alpha subunit: 124001760, 124012694; succinyl-CoA synthetase beta subunit: 124002942, 124031429, 124044050, 124046738.
  Succinate <=> Fumarate. Quinone + Succinate <=> Hydroquinone + Fumarate (R02164, EC 1.3.5.1). Catalysed by succinate dehydrogenase (ubiquinone) flavoprotein subunit: 124012656, 124043290; succinate dehydrogenase (ubiquinone) iron-sulfur subunit: 124003703, 124020017, 124045076; succinate dehydrogenase (ubiquinone) cytochrome b560 subunit: 124010068, 124041633; succinate dehydrogenase (ubiquinone) membrane anchor subunit: 123992862, 124004800.
  L-Threonine <=> Glycine. L-Threonine <=> Glycine + Acetaldehyde (R00751, EC 4.1.2.48). Catalysed by threonine aldolase: tha1 (124038520).
  L-Threonine <=> 2-Oxobutanoate. L-Threonine <=> 2-Oxobutanoate + Ammonia (R00996, EC 4.3.1.19). Catalysed by threonine dehydratase: 124038152, 124041390; L-serine/L-threonine ammonia-lyase: sdsl, 124036316, 124036318.
  Fe-coproporphyrin III <=> Coproporphyrin III. Fe-coproporphyrin III + 2 H+ <=> Coproporphyrin III + Fe2+ (R11329, EC 4.99.1.9). Catalysed by protoporphyrin/coproporphyrin ferrochelatase: fech.
  Aminofructose 6-phosphate <=> Iminoerythrose 4-phosphate. Aminofructose 6-phosphate + D-Ribose 5-phosphate <=> Iminoerythrose 4-phosphate + Sedoheptulose 7-phosphate (R06590, EC 2.2.1.1). Catalysed by transketolase: 124030312, 124031756, 124045052.
  Cadaverine <=> 5-Aminopentanal. Cadaverine + H2O + Oxygen <=> 5-Aminopentanal + Ammonia + Hydrogen peroxide (R06740, EC 1.4.3.21). Catalysed by primary-amine oxidase: 124000566, 124015757.
  AMP <=> ADP. ADP + H2O <=> AMP + Orthophosphate (R00122, EC 3.6.1.5). Catalysed by apyrase: 123996322, 124003949, 124004671, entpd1, 124029701.
  AMP <=> ADP. ATP + AMP <=> 2 ADP (R00127, EC 2.7.4.3). Catalysed by adenylate kinase: ak8 (124033996), 124043607, 124048939; adenylate kinase: ak6 (124036633); adenylate/nucleoside-diphosphate kinase: ak9.
  AMP <=> IMP. AMP + H2O <=> IMP + Ammonia (R00181, EC 3.5.4.6). Catalysed by AMP deaminase: 124031296, 124031998.
  IMP <=> Xanthosine 5'-phosphate. IMP + NAD+ + H2O <=> Xanthosine 5'-phosphate + NADH + H+ (R01130, EC 1.1.1.205). Catalysed by IMP dehydrogenase: 123992631.
  Xanthosine 5'-phosphate <=> Xanthosine. Xanthosine 5'-phosphate + H2O <=> Xanthosine + Orthophosphate (R02719, EC 3.1.3.5). Catalysed by 5'-nucleotidase: 123990911, 123995373, 124002313, 124003205, 124007111, 124009754, 124012283, 124015450, 124034943, nt5c2a (124041317), 124045242, 124048217, 124048861; 5'-nucleotidase: 123990639, nt5e (123994909), 124001911.
  Xanthosine <=> Xanthine. Xanthosine + Orthophosphate <=> Xanthine + alpha-D-Ribose 1-phosphate (R02297, EC 2.4.2.1). Catalysed by purine-nucleoside phosphorylase: pnp4a (124004371), 124014340.
  AMP <=> ADP. Nucleoside triphosphate + AMP <=> NDP + ADP (R00333, EC 2.7.4.10). Catalysed by nucleoside-triphosphate--adenylate kinase: 123999336, ak3 (124048575).
  L-Asparagine <=> L-Aspartate. L-Asparagine + H2O <=> L-Aspartate + Ammonia (R00485, EC 3.5.1.1). Catalysed by L-asparaginase / beta-aspartyl-peptidase: si:dkey-103j14.5 (124038744), asrgl1 (124041271).
  Sulfate <=> Adenylyl sulfate. ATP + Sulfate <=> Diphosphate + Adenylyl sulfate (R00529, EC 2.7.7.4). Catalysed by 3'-phosphoadenosine 5'-phosphosulfate synthase: 124002281, 124025741, 124041253, papss2b (124048155).
  L-Asparagine <=> L-Aspartate. ATP + L-Aspartate + L-Glutamine + H2O <=> AMP + Diphosphate + L-Asparagine + L-Glutamate (R00578, EC 6.3.5.4). Catalysed by asparagine synthase (glutamine-hydrolysing): 124013367, asns (124043347).
  N-Acetylornithine <=> L-Ornithine. N-Acetylornithine + H2O <=> Acetate + L-Ornithine (R00669, EC 3.5.1.14). Catalysed by aminoacylase: 124003713.
  (S)-Lactate <=> Pyruvate. (S)-Lactate + NAD+ <=> Pyruvate + NADH + H+ (R00703, EC 1.1.1.27). Catalysed by L-lactate dehydrogenase: 124004174, ldhbb (124004551), 124013953, 124019214, 124032685, ldha (124040976).
  Ethanol <=> Acetaldehyde. Ethanol + NADP+ <=> Acetaldehyde + NADPH + H+ (R00746, EC 1.1.1.2). Catalysed by alcohol dehydrogenase (NADP+): 123997188, akr1a1a (124036408), 124038048.
  Ethanol <=> Acetaldehyde. Ethanol + NAD+ <=> Acetaldehyde + NADH + H+ (R00754, EC 1.1.1.1). Catalysed by S-(hydroxymethyl)glutathione dehydrogenase / alcohol dehydrogenase: 123993496, 124001313.
  5-Phosphoribosylamine <=> 5-Phospho-alpha-D-ribose 1-diphosphate. 5-Phosphoribosylamine + Diphosphate + L-Glutamate <=> L-Glutamine + 5-Phospho-alpha-D-ribose 1-diphosphate + H2O (R01072, EC 2.4.2.14). Catalysed by amidophosphoribosyltransferase: 123996808, 124037871.
  L-Leucine <=> 4-Methyl-2-oxopentanoate. L-Leucine + 2-Oxoglutarate <=> 4-Methyl-2-oxopentanoate + L-Glutamate (R01090, EC 2.6.1.42). Catalysed by branched-chain amino acid aminotransferase: 123994607, 124000147, 124015857.
  Butanoyl-CoA <=> Crotonoyl-CoA. Butanoyl-CoA + FAD <=> FADH2 + Crotonoyl-CoA (R01175, EC 1.3.3.6, 1.3.8.1, 1.3.8.7). Catalysed by acyl-CoA oxidase: 124003773, acox3, 124015204; butyryl-CoA dehydrogenase: 124000186, 124007408, 124049120; acyl-CoA dehydrogenase: acadm (124009250).
  alpha-D-Glucose <=> beta-D-Glucose (R01602, EC 5.1.3.3). Catalysed by aldose 1-epimerase: galm (124038329).
  beta-D-Glucose <=> beta-D-Glucose 6-phosphate. ATP + beta-D-Glucose <=> ADP + beta-D-Glucose 6-phosphate (R01600, EC 2.7.1.1, 2.7.1.2). Catalysed by hexokinase: 124002487, 124034167, hk1, hkdc1, 124040370; glucokinase: 124034107, 124036534.
  beta-D-Glucose <=> beta-D-Glucose 6-phosphate. beta-D-Glucose + ADP <=> beta-D-Glucose 6-phosphate + AMP (R09086, EC 2.7.1.147). Catalysed by ADP-dependent glucokinase: 124001814, adpgk (124040048), 124046312.
  alpha-D-Glucose <=> alpha-D-Glucose 6-phosphate. ATP + alpha-D-Glucose <=> ADP + alpha-D-Glucose 6-phosphate (R01786, EC 2.7.1.1, 2.7.1.2). Catalysed by hexokinase: 124002487, 124034167, hk1, hkdc1, 124040370; glucokinase: 124034107, 124036534.
  (S)-3-Hydroxybutanoyl-CoA <=> Acetoacetyl-CoA. (S)-3-Hydroxybutanoyl-CoA + NAD+ <=> Acetoacetyl-CoA + NADH + H+ (R01975, EC 1.1.1.35). Catalysed by 3-hydroxyacyl-CoA dehydrogenase: 124001499; enoyl-CoA hydratase / 3-hydroxyacyl-CoA dehydrogenase / 3,2-trans-enoyl-CoA isomerase: ehhadh (124035923).
  2-Hexaprenyl-3-methyl-5-hydroxy-6-methoxy-1,4-benzoquinone <=> Ubiquinone-6. 2-Hexaprenyl-3-methyl-5-hydroxy-6-methoxy-1,4-benzoquinone + S-Adenosyl-L-methionine <=> Ubiquinone-6 + S-Adenosyl-L-homocysteine (R02175, EC 2.1.1.64). Catalysed by polyprenyldihydroxybenzoate methyltransferase / 3-demethylubiquinol 3-O-methyltransferase: 123997503.
  Bilirubin <=> Bilirubin beta-diglucuronide. 2 UDP-glucuronate + Bilirubin <=> 2 UDP + Bilirubin beta-diglucuronide (R02389, EC 2.4.1.17). Catalysed by glucuronosyltransferase: 123998832, 123999467, ugt5g2 (124007241), 124008565, 124013947, 124015489, 124015499, 124032031, 124033802, 124033803, 124034461, 124034462, 124035066, 124035781, 124039804, 124042213, 124042779, 124044094, 124045798, 124048443.
  Bilirubin beta-diglucuronide <=> D-Urobilinogen. Bilirubin beta-diglucuronide + 2 H2O + 3 Reduced acceptor <=> D-Urobilinogen + 2 D-Glucuronate + 3 Acceptor (R04979, EC 3.2.1.31). Catalysed by beta-glucuronidase: 123999507, 124014924.
  Bilirubin <=> Biliverdin. Bilirubin + NAD+ <=> Biliverdin + NADH + H+ (R02391, EC 1.3.1.24). Catalysed by biliverdin reductase: blvra (124009326), 124041810; biliverdin reductase / flavin reductase: 123993025, 124005618.
  Bilirubin <=> Biliverdin. Bilirubin + NADP+ <=> Biliverdin + NADPH + H+ (R02393, EC 1.3.1.24). Catalysed by biliverdin reductase: blvra, 124041810; biliverdin reductase / flavin reductase: 123993025, 124005618.
  Prunasin <=> Mandelonitrile. Prunasin + H2O <=> Mandelonitrile + D-Glucose (R02558, EC 3.2.1.21). Catalysed by beta-glucosidase: gba3.
  Long-chain acyl-CoA <=> Long-chain fatty acid. Long-chain acyl-CoA + H2O <=> Long-chain fatty acid + CoA (R09450, EC 3.1.2.2). Catalysed by acyl-coenzyme A thioesterase 1/2/4: 123995736, 124015658, 124037588; acyl-coenzyme A thioesterase THEM4: 124017014; acyl-coenzyme A thioesterase 7: acot7 (124031835).
  Long-chain acyl-CoA <=> Long-chain alcohol. Long-chain acyl-CoA + 2 NADPH + 2 H+ <=> Long-chain alcohol + 2 NADP+ + CoA (R10104, EC 1.2.1.84). Catalysed by alcohol-forming fatty acyl-CoA reductase: far1 (124034233).
  Prunasin <=> Amygdalin. Prunasin + D-Glucose <=> Amygdalin + H2O (R02985, EC 3.2.1.21). Catalysed by beta-glucosidase: gba3.
  (S)-3-Hydroxybutanoyl-CoA <=> Crotonoyl-CoA. (S)-3-Hydroxybutanoyl-CoA <=> Crotonoyl-CoA + H2O (R03026, EC 4.2.1.17). Catalysed by enoyl-CoA hydratase: echs1 (124041482); enoyl-CoA hydratase / 3-hydroxyacyl-CoA dehydrogenase / 3,2-trans-enoyl-CoA isomerase: ehhadh; enoyl-CoA hydratase / long-chain 3-hydroxyacyl-CoA dehydrogenase: hadhab (124001829), 124046680.
  (S)-2-Methylbutanoyl-CoA <=> 2-Methylbut-2-enoyl-CoA. (S)-2-Methylbutanoyl-CoA + Acceptor <=> 2-Methylbut-2-enoyl-CoA + Reduced acceptor (R03172, EC 1.3.8.1, 1.3.8.7). Catalysed by butyryl-CoA dehydrogenase: 124000186, 124007408, 124049120; acyl-CoA dehydrogenase: acadm.
  Links (S)-2-Methylbutanoyl-CoA and CoA. (S)-2-Methylbutanoyl-CoA + Enzyme N6-(dihydrolipoyl)lysine <=> CoA + [Dihydrolipoyllysine-residue (2-methylpropanoyl)transferase] S-(2-methylbutanoyl)dihydrolipoyllysine (R03174, EC 2.3.1.168). Catalysed by 2-oxoisovalerate dehydrogenase E2 component (dihydrolipoyl transacylase): 123991354, 123997358.
  Lathosterol <=> 5alpha-Cholest-8-en-3beta-ol (R03353, EC 5.3.3.5). Catalysed by cholestenol Delta-isomerase: 124032445.
  5-Phosphoribosylamine <=> 5'-Phosphoribosylglycinamide. ATP + 5-Phosphoribosylamine + Glycine <=> ADP + Orthophosphate + 5'-Phosphoribosylglycinamide (R04144, EC 6.3.4.13). Catalysed by phosphoribosylamine--glycine ligase / phosphoribosylglycinamide formyltransferase / phosphoribosylformylglycinamidine cyclo-ligase: gart (124008143).
  5'-Phosphoribosylglycinamide <=> 5'-Phosphoribosyl-N-formylglycinamide. 10-Formyltetrahydrofolate + 5'-Phosphoribosylglycinamide <=> Tetrahydrofolate + 5'-Phosphoribosyl-N-formylglycinamide (R04325, EC 2.1.2.2). Catalysed by phosphoribosylamine--glycine ligase / phosphoribosylglycinamide formyltransferase / phosphoribosylformylglycinamidine cyclo-ligase: gart.
  5'-Phosphoribosyl-N-formylglycinamide <=> 2-(Formamido)-N1-(5'-phosphoribosyl)acetamidine. ATP + 5'-Phosphoribosyl-N-formylglycinamide + L-Glutamine + H2O <=> ADP + Orthophosphate + 2-(Formamido)-N1-(5'-phosphoribosyl)acetamidine + L-Glutamate (R04463, EC 6.3.5.3). Catalysed by phosphoribosylformylglycinamidine synthase: pfas (123996893).
  2-(Formamido)-N1-(5'-phosphoribosyl)acetamidine <=> Aminoimidazole ribotide. ATP + 2-(Formamido)-N1-(5'-phosphoribosyl)acetamidine <=> ADP + Orthophosphate + Aminoimidazole ribotide (R04208, EC 6.3.3.1). Catalysed by phosphoribosylamine--glycine ligase / phosphoribosylglycinamide formyltransferase / phosphoribosylformylglycinamidine cyclo-ligase: gart.
  1-(5-Phospho-D-ribosyl)-5-amino-4-imidazolecarboxylate <=> Aminoimidazole ribotide. 1-(5-Phospho-D-ribosyl)-5-amino-4-imidazolecarboxylate <=> Aminoimidazole ribotide + CO2 (R04209, EC 4.1.1.21). Catalysed by phosphoribosylaminoimidazole carboxylase / phosphoribosylaminoimidazole-succinocarboxamide synthase: 123996807, paics (124037869).
  1-(5-Phospho-D-ribosyl)-5-amino-4-imidazolecarboxylate <=> 1-(5'-Phosphoribosyl)-5-amino-4-(N-succinocarboxamide)-imidazole. ATP + 1-(5-Phospho-D-ribosyl)-5-amino-4-imidazolecarboxylate + L-Aspartate <=> ADP + Orthophosphate + 1-(5'-Phosphoribosyl)-5-amino-4-(N-succinocarboxamide)-imidazole (R04591, EC 6.3.2.6). Catalysed by phosphoribosylaminoimidazole carboxylase / phosphoribosylaminoimidazole-succinocarboxamide synthase: 123996807, paics.
  1-(5'-Phosphoribosyl)-5-amino-4-(N-succinocarboxamide)-imidazole <=> 1-(5'-Phosphoribosyl)-5-amino-4-imidazolecarboxamide. 1-(5'-Phosphoribosyl)-5-amino-4-(N-succinocarboxamide)-imidazole <=> Fumarate + 1-(5'-Phosphoribosyl)-5-amino-4-imidazolecarboxamide (R04559, EC 4.3.2.2). Catalysed by adenylosuccinate lyase: 124000351, 124015487.
  (2S,3S)-3-Hydroxy-2-methylbutanoyl-CoA <=> 2-Methylacetoacetyl-CoA. (2S,3S)-3-Hydroxy-2-methylbutanoyl-CoA + NAD+ <=> 2-Methylacetoacetyl-CoA + NADH + H+ (R04203, EC 1.1.1.178, 1.1.1.35). Catalysed by 3-hydroxyacyl-CoA dehydrogenase: 124001499; enoyl-CoA hydratase / 3-hydroxyacyl-CoA dehydrogenase / 3,2-trans-enoyl-CoA isomerase: ehhadh; 3-hydroxyacyl-CoA dehydrogenase / 3-hydroxy-2-methylbutyryl-CoA dehydrogenase: hsd17b10 (124045434).
  (2S,3S)-3-Hydroxy-2-methylbutanoyl-CoA <=> 2-Methylbut-2-enoyl-CoA. (2S,3S)-3-Hydroxy-2-methylbutanoyl-CoA <=> 2-Methylbut-2-enoyl-CoA + H2O (R04204, EC 4.2.1.17). Catalysed by enoyl-CoA hydratase: echs1; enoyl-CoA hydratase / 3-hydroxyacyl-CoA dehydrogenase / 3,2-trans-enoyl-CoA isomerase: ehhadh; enoyl-CoA hydratase / long-chain 3-hydroxyacyl-CoA dehydrogenase: hadhab, 124046680.
  Lathosterol <=> 7-Dehydrocholesterol. Lathosterol + 2 Ferrocytochrome b5 + Oxygen + 2 H+ <=> 7-Dehydrocholesterol + 2 Ferricytochrome b5 + 2 H2O (R07215, EC 1.14.19.20). Catalysed by Delta7-sterol 5-desaturase: sc5d, 124040778.
  1,7-Dimethylxanthine <=> 5-Acetylamino-6-formylamino-3-methyluracil (R07940, EC 2.3.1.5). Catalysed by arylamine N-acetyltransferase: 124033090.
  1,7-Dimethylxanthine <=> 1,7-Dimethyluric acid. 1,7-Dimethylxanthine + Oxygen + H2O <=> 1,7-Dimethyluric acid + Hydrogen peroxide (R07977, EC 1.17.3.2). Catalysed by xanthine dehydrogenase/oxidase: xdh (124001236).
  alpha-D-Glucose <=> alpha-D-Glucose 6-phosphate. alpha-D-Glucose + ADP <=> alpha-D-Glucose 6-phosphate + AMP (R09085, EC 2.7.1.147). Catalysed by ADP-dependent glucokinase: 124001814, adpgk, 124046312.
  Very-long-chain (3R)-3-hydroxyacyl-CoA <=> Very-long-chain 3-oxoacyl-CoA. Very-long-chain (3R)-3-hydroxyacyl-CoA + NADP+ <=> Very-long-chain 3-oxoacyl-CoA + NADPH + H+ (R10826, EC 1.1.1.330). Catalysed by 17beta-estradiol 17-dehydrogenase / very-long-chain 3-oxoacyl-CoA reductase: hsd20b2 (124010042), 124033503, 124039640.
  Very-long-chain (3R)-3-hydroxyacyl-CoA <=> Very-long-chain trans-2,3-dehydroacyl-CoA. Very-long-chain (3R)-3-hydroxyacyl-CoA <=> Very-long-chain trans-2,3-dehydroacyl-CoA + H2O (R10827, EC 4.2.1.134). Catalysed by very-long-chain (3R)-3-hydroxyacyl-CoA dehydratase: 123991085, hacd4 (124007829), 124019745, 124019746, 124037434, 124039792, 124043988, 124047869.
  Very-long-chain trans-2,3-dehydroacyl-CoA <=> Very-long-chain acyl-CoA. Very-long-chain acyl-CoA + NADP+ <=> Very-long-chain trans-2,3-dehydroacyl-CoA + NADPH + H+ (R10828, EC 1.3.1.93). Catalysed by very-long-chain enoyl-CoA reductase: tecrl2a (123990210), 123998942, tecrb (124003155), 124009868, 124015393, 124019190, 124039094.
  UDP-glucose <=> D-Glucose 1-phosphate. UDP-glucose + H2O <=> UMP + D-Glucose 1-phosphate (R00287, EC 3.6.1.9). Catalysed by ectonucleotide pyrophosphatase/phosphodiesterase family member 1/3: enpp1 (123990584), 123994859, 124012803.
  UDP-glucose <=> D-Glucose 1-phosphate. UTP + D-Glucose 1-phosphate <=> Diphosphate + UDP-glucose (R00289, EC 2.7.7.9). Catalysed by UTP--glucose-1-phosphate uridylyltransferase: 124002469, 124016376, 124020080.
  UDP-glucose <=> Amylose. UDP-glucose + Amylose <=> UDP + Amylose (R00292, EC 2.4.1.11). Catalysed by glycogen synthase: gys2 (124019223), 124020623; glycogenin: gyg1b (123991460), 123998362, 124008618, 124010757, 124039439.
  D-Fructose <=> D-Fructose 6-phosphate. ATP + D-Fructose <=> ADP + D-Fructose 6-phosphate (R00760, EC 2.7.1.1). Catalysed by hexokinase: 124002487, 124034167, hk1, hkdc1, 124040370.
  Sucrose <=> D-Fructose. Sucrose + H2O <=> D-Fructose + D-Glucose (R00801, EC 3.2.1.20). Catalysed by maltase-glucoamylase: si (124004852); lysosomal alpha-glucosidase: 124003753, 124025282.
  (S)-3-Methyl-2-oxopentanoic acid + Enzyme N6-(lipoyl)lysine <=> [Dihydrolipoyllysine-residue (2-methylpropanoyl)transferase] S-(2-methylbutanoyl)dihydrolipoyllysine + CO2 (R04225, EC 1.2.4.4). Catalysed by 2-oxoisovalerate dehydrogenase E1 component subunit alpha: bckdha (124006495); 2-oxoisovalerate dehydrogenase E1 component subunit beta: 123997519, 124005866.
  Episterol + 2 Ferrocytochrome b5 + Oxygen + 2 H+ <=> 5,7,24(28)-Ergostatrienol + 2 Ferricytochrome b5 + 2 H2O (R07505). Catalysed by Delta7-sterol 5-desaturase: sc5d, 124040778.
  Enzyme N6-(dihydrolipoyl)lysine + NAD+ <=> Enzyme N6-(lipoyl)lysine + NADH + H+ (R07618, EC 1.8.1.4). Catalysed by dihydrolipoyl dehydrogenase: 124037598, 124039001.

Other genes on the map
  pdhx (124002167): dihydrolipoamide dehydrogenase-binding protein of pyruvate dehydrogenase complex [K13997]
  124041394: dihydrolipoamide dehydrogenase-binding protein of pyruvate dehydrogenase complex [K13997]
  bpnt2 (124009584): inositol monophosphatase 3 [K15759; EC 3.1.3.7]

Modules complete in this genome
  C10-C20 isoprenoid biosynthesis, non-plant eukaryotes (M00367)
  C5 isoprenoid biosynthesis, mevalonate pathway (M00095)
  Heme biosynthesis, animals and fungi, glycine => heme (M00868)
